One subsystem of Path2Models BMID000000141299, a genome-scale metabolic model of Mycoplasma putrefaciens (strain ATCC 15718 / NCTC 10155 / C30 KS-1 / KS-1): 1 reaction and 1 gene.
The model assigns no subsystems; reactions are grouped by the KEGG pathway of their KEGG reaction, so a group may be only a fragment of its pathway. Arrows are two-way because the pipeline did not curate directions.

1. FMNH2:NAD+ oxidoreductase, EC 1.5.1.-, 1.5.1.29, 1.5.1.39, 1.5.1.41, 1.5.1.42
   2 H(+) + NADH(2-) + flavin mononucleotide <-> FMNH2 + NAD(+)  (intracellular)
   Genes: MetaCyc_GJUK_113_MONOMER

Subsystem: Biosynthesis of type II polyketide products